One subsystem of AGORA2 Edwardsiella tarda C07 087, a genome-scale metabolic model of Edwardsiella tarda C07 087, version 2.01: 3 reactions and 2 genes.

1. 3-Methylbenzaldehyde: NADP+ Oxidoreductase
   3-Methylbenzaldehyde + H2O + NADP+ <=> 2 H+ + m-toluate + NADPH  (cytosol)
   Genes: epd [WP_012849780.1]

2. benzaldehyde:NADP+ oxidoreductase
   Benzaldehyde + H2O + NADP+ <=> benzoate + 2 H+ + NADPH  (cytosol)
   Genes: epd [WP_012849780.1]

3. 4-Carboxymethyl-4-methylbut-2-en-1,4-olide methylmutase
   4-Methylmuconolactone <=> 3-Methylmuconolactone  (cytosol)
   Genes: purE [WP_012849527.1]

Subsystem: Toluene degradation